One subsystem of Path2Models BMID000000142525, a genome-scale metabolic model of Listeria monocytogenes ATCC 19117: 2 reactions and 2 genes.
The model assigns no subsystems; reactions are grouped by the KEGG pathway of their KEGG reaction, so a group may be only a fragment of its pathway. Arrows are two-way because the pipeline did not curate directions.

reaction | equation | compartment | EC | gene rule | PMID
Acetyl-CoA:acetyl-CoA C-acetyltransferase | CoA + acetoacetyl-CoA(4-) <=> 2 acetyl-CoA(4-) | intracellular | 2.3.1.16, 2.3.1.9 | LMOATCC19117_1423 | -
D-Lysine:2-oxocarboxylate aminotransferase | a 2-oxocarboxylate + D-lysinium(1+) <=> a D-amino acid + 6-amino-2-oxohexanoic acid zwitterion | intracellular | 2.6.1.21 | LMOATCC19117_1631 | -

Subsystem: Lysine degradation